A KEGG organism pathway
Organism: Mucisphaera calidilacus (Prokaryotes > Bacteria > Planctomycetota > Mucisphaera)
Derived from the reference map by orthology, which does not show that the pathway is active here.

Reaction sequence 1
1) Sulfate => Adenylyl sulfate. ATP + Sulfate <=> Diphosphate + Adenylyl sulfate (R00529, EC 2.7.7.4). Catalysed by bifunctional enzyme CysN/CysC: cysNC (Pan265_05370); sulfate adenylyltransferase subunit 2: cysD (Pan265_05360).
2) Adenylyl sulfate => 3'-Phosphoadenylyl sulfate. ATP + Adenylyl sulfate <=> ADP + 3'-Phosphoadenylyl sulfate (R00509, EC 2.7.1.25). Catalysed by adenylylsulfate kinase: cysC (Pan265_05340); bifunctional enzyme CysN/CysC: cysNC.
3) 3'-Phosphoadenylyl sulfate => Sulfite. Thioredoxin + 3'-Phosphoadenylyl sulfate <=> Thioredoxin disulfide + Sulfite + Adenosine 3',5'-bisphosphate (R02021, EC 1.8.4.8). Catalysed by phosphoadenosine phosphosulfate reductase: cysH (Pan265_20220).
4) Sulfite => Hydrogen sulfide. Hydrogen sulfide + 6 Oxidized ferredoxin + 3 H2O <=> Sulfite + 6 Reduced ferredoxin + 6 H+ (R00859, EC 1.8.7.1). Catalysed by sulfite reductase (ferredoxin): sir (Pan265_07140).

Further reactions
* Hydrogen sulfide => L-Cysteine. O-Acetyl-L-serine + Hydrogen sulfide <=> L-Cysteine + Acetate (R00897, EC 2.5.1.47). Catalysed by cysteine synthase: cysK (Pan265_04690).

The pathway described above: Sulfur cycle - Mucisphaera calidilacus
KEGG pathway mcad01320
Class: Pathway map

Modules complete in this genome
* Cysteine biosynthesis, serine => cysteine (M00021)
* Assimilatory sulfate reduction, sulfate => H2S (M00176)
